superpathway of chorismate metabolism in Lactiplantibacillus plantarum
Subsystem of Lactobacillus plantarum strain MHO2.9 (Tjmoutinho/Lactobacillus), a genome-scale metabolic model of Lactiplantibacillus plantarum. It holds 3 reactions and 3 genes.
The model file names no subsystems; reactions are grouped by the subsystem or pathway that their identifiers have in BiGG, VMH, KEGG or MetaCyc, so a group may be only a fragment of its pathway.

1. GTP 7,8-8,9-dihydrolase (rxn00299_c), EC 3.5.4.16
   H2O + GTP -> Formate + H+ + 7,8-Dihydroneopterin 3'-triphosphate  (cytosol)
   Genes: 1590_._338_._peg_._3253 or (1590_._338_._peg_._2392 or 1590_._338_._peg_._428)

2. 1,4-dihydroxy-2-naphthoate octaprenyltransferase (rxn08333_c), EC 2.5.1.74
   1-4-Dihydroxy-2-naphthoate + Farnesylfarnesylgeraniol -> CO2 + PPi + 2-Demethylmenaquinol 8  (cytosol)

3. S-adenosylmethione:2-demthylmenaquinole methyltransferase (menaquinone 8) (rxn08130_c), EC 2.1.1.163
   S-Adenosyl-L-methionine + 2-Demethylmenaquinol 8 -> S-Adenosyl-homocysteine + H+ + Menaquinol 8  (cytosol)